Biosynthesis of secondary metabolites - Nematolebias whitei (Rio pearlfish) (part 2 of 3)
KEGG pathway nwh01110
Organism: Nematolebias whitei (Rio pearlfish) (Eukaryotes > Animals > Fishes > other Teleostei)
Projected from a reference pathway through KEGG orthologs, so not all of it need apply to this organism.

## Further reactions
  Pyruvate <=> Acetyl-CoA. Pyruvate + CoA + NAD+ <=> Acetyl-CoA + CO2 + NADH + H+ (R00209, EC 1.2.1.104). Catalysed by pyruvate dehydrogenase E1 component subunit alpha: pdha1a (119420060), pdha1b (119426615); pyruvate dehydrogenase E1 component subunit beta: pdhb (119412701); dihydrolipoyl dehydrogenase: dldh; pyruvate dehydrogenase E2 component (dihydrolipoyllysine-residue acetyltransferase): dlat (119420587).
  Oxaloacetate <=> Phosphoenolpyruvate. GTP + Oxaloacetate <=> GDP + Phosphoenolpyruvate + CO2 (R00431, EC 4.1.1.32). Catalysed by phosphoenolpyruvate carboxykinase (GTP): pck1 (119412717), pck2 (119426665).
  Oxaloacetate <=> Phosphoenolpyruvate. ITP + Oxaloacetate <=> IDP + Phosphoenolpyruvate + CO2 (R00726, EC 4.1.1.32). Catalysed by phosphoenolpyruvate carboxykinase (GTP): pck1, pck2.
  Sinapyl alcohol <=> Syringyl lignin (R03919, EC 1.11.1.7). Catalysed by peroxiredoxin 6: prdx6 (119408008), 119414434.
  3,4-Dihydroxy-L-phenylalanine <=> Dopamine. 3,4-Dihydroxy-L-phenylalanine <=> Dopamine + CO2 (R02080, EC 4.1.1.28). Catalysed by aromatic-L-amino-acid/L-tryptophan decarboxylase: ddc.
  Dopamine <=> 3,4-Dihydroxyphenylacetaldehyde. Dopamine + H2O + Oxygen <=> 3,4-Dihydroxyphenylacetaldehyde + Ammonia + Hydrogen peroxide (R04300, EC 1.4.3.4). Catalysed by monoamine oxidase: maoa (119419704), si:ch211-127i16.2 (119424349).
  L-Tyrosine <=> 3-(4-Hydroxyphenyl)pyruvate. L-Tyrosine + H2O + Oxygen <=> 3-(4-Hydroxyphenyl)pyruvate + Ammonia + Hydrogen peroxide (R00729, EC 1.4.3.2). Catalysed by L-amino-acid oxidase: il4i1 (119429218).
  L-Tyrosine <=> 3,4-Dihydroxy-L-phenylalanine. L-Tyrosine + Oxygen <=> 3,4-Dihydroxy-L-phenylalanine + H2O (R00731, EC 1.14.18.1). Catalysed by tyrosinase: tyr (119411088), 119420008.
  L-Tyrosine <=> 3-(4-Hydroxyphenyl)pyruvate. L-Tyrosine + 2-Oxoglutarate <=> 3-(4-Hydroxyphenyl)pyruvate + L-Glutamate (R00734, EC 2.6.1.1, 2.6.1.5). Catalysed by tyrosine aminotransferase: tat; aspartate aminotransferase, cytoplasmic: got1, 119422605; aspartate aminotransferase, mitochondrial: 119422407.
  L-Tyrosine <=> Tyramine. L-Tyrosine <=> Tyramine + CO2 (R00736, EC 4.1.1.28). Catalysed by aromatic-L-amino-acid/L-tryptophan decarboxylase: ddc.
  Tyramine <=> Dopamine. Tyramine + Oxygen + NADH + H+ <=> Dopamine + NAD+ + H2O (R02383, EC 1.14.18.1). Catalysed by tyrosinase: tyr, 119420008.
  L-Tyrosine <=> 3,4-Dihydroxy-L-phenylalanine. L-Tyrosine + Tetrahydrobiopterin + Oxygen <=> 3,4-Dihydroxy-L-phenylalanine + 4a-Hydroxytetrahydrobiopterin (R07212, EC 1.14.16.2). Catalysed by tyrosine 3-monooxygenase: th (119415586).
  Coniferyl alcohol <=> Guaiacyl lignin (R02596, EC 1.11.1.7). Catalysed by peroxiredoxin 6: prdx6, 119414434.
  4-Coumaryl alcohol <=> p-Hydroxyphenyl lignin (R04007, EC 1.11.1.7). Catalysed by peroxiredoxin 6: prdx6, 119414434.
  Dimethylallyl diphosphate <=> tRNA containing 6-isopentenyladenosine. Dimethylallyl diphosphate + tRNA adenine <=> Diphosphate + tRNA containing 6-isopentenyladenosine (R01122, EC 2.5.1.75). Catalysed by tRNA dimethylallyltransferase: trit1 (119426047).
  Menaquinone <=> Menaquinol. Menaquinone + H+ + NADH <=> Menaquinol + NAD+ (R02964, EC 1.6.5.2). Catalysed by NAD(P)H dehydrogenase (quinone): 119418878, 119419181.
  Menaquinol <=> 2,3-Epoxymenaquinone. 2,3-Epoxymenaquinone + Gla protein + H2O <=> Menaquinol + Gla protein precursor + CO2 + Oxygen (R09991, EC 4.1.1.90). Catalysed by vitamin K-dependent gamma-carboxylase: ggcx (119425080).
  Menaquinone <=> 2,3-Epoxymenaquinone. 2,3-Epoxymenaquinone + Dithiothreitol <=> Menaquinone + Oxidized dithiothreitol + H2O (R09992, EC 1.17.4.4). Catalysed by vitamin-K-epoxide reductase (warfarin-sensitive): vkorc1l1 (119420067), vkorc1 (119423595).
  Phylloquinol <=> Phylloquinone. Phylloquinone + NADH + H+ <=> Phylloquinol + NAD+ (R03816, EC 1.6.5.2). Catalysed by NAD(P)H dehydrogenase (quinone): 119418878, 119419181.
  Phylloquinone <=> Vitamin K1 epoxide. Phylloquinone + Oxidized dithiothreitol + H2O <=> Vitamin K1 epoxide + Dithiothreitol (R03511, EC 1.17.4.4). Catalysed by vitamin-K-epoxide reductase (warfarin-sensitive): vkorc1l1, vkorc1.
  Phylloquinol <=> Vitamin K1 epoxide. Gla protein + Vitamin K1 epoxide + H2O <=> Gla protein precursor + Phylloquinol + CO2 + Oxygen (R05144, EC 4.1.1.90). Catalysed by vitamin K-dependent gamma-carboxylase: ggcx.
  L-Histidine <=> Histamine. L-Histidine <=> Histamine + CO2 (R01167, EC 4.1.1.22). Catalysed by histidine decarboxylase: hdc (119429295).
  2-Oxoglutarate <=> Succinyl-CoA. 2-Oxoglutarate + CoA + NAD+ <=> Succinyl-CoA + CO2 + NADH + H+ (R08549, EC 1.2.1.105). Catalysed by 2-oxoglutarate dehydrogenase E1 component: ogdha (119413767), ogdhb (119424663); dihydrolipoyl dehydrogenase: dldh; 2-oxoglutarate dehydrogenase E2 component (dihydrolipoamide succinyltransferase): dlst (119427894).
  L-Glutamate <=> L-Glutamyl 5-phosphate. ATP + L-Glutamate <=> ADP + L-Glutamyl 5-phosphate (R00239, EC 2.7.2.11). Catalysed by delta-1-pyrroline-5-carboxylate synthetase: 119411094, aldh18a1 (119423677).
  L-Glutamate <=> N-Acetyl-L-glutamate. Acetyl-CoA + L-Glutamate <=> CoA + N-Acetyl-L-glutamate (R00259, EC 2.3.1.1). Catalysed by N-acetylglutamate synthase: nags (119422052).
  Uroporphyrinogen I <=> Coproporphyrinogen I. Uroporphyrinogen I <=> Coproporphyrinogen I + 4 CO2 (R04972, EC 4.1.1.37). Catalysed by uroporphyrinogen decarboxylase: urod.
  Coproporphyrinogen III <=> Coproporphyrin III. Coproporphyrinogen III + 3 Oxygen <=> Coproporphyrin III + 3 Hydrogen peroxide (R04178, EC 1.3.3.15). Catalysed by protoporphyrinogen/coproporphyrinogen III oxidase: ppox.
  Heme <=> Biliverdin. Heme + 3 [Reduced NADPH---hemoprotein reductase] + 3 Oxygen <=> Biliverdin + CO + Fe2+ + 3 [Oxidized NADPH---hemoprotein reductase] + 3 H2O (R00311, EC 1.14.14.18). Catalysed by heme oxygenase 1: 119407580, 119429367, 119429370; heme oxygenase 2: hmox2b (119420993), 119423129.
  Heme <=> Heme O. Heme + H2O + trans,trans-Farnesyl diphosphate <=> Heme O + Diphosphate (R07411, EC 2.5.1.141). Catalysed by heme o synthase: cox10 (119423785).
  Heme O <=> Heme A. Heme O + H2O + 2 Acceptor <=> Heme A + 2 Reduced acceptor (R07412, EC 1.17.99.9). Catalysed by heme a synthase: cox15 (119418255).
  3-Phospho-D-glycerate <=> 3-Phospho-D-glyceroyl phosphate. ATP + 3-Phospho-D-glycerate <=> ADP + 3-Phospho-D-glyceroyl phosphate (R01512, EC 2.7.2.3). Catalysed by phosphoglycerate kinase: pgk1 (119420446).
  3-Phospho-D-glycerate <=> 3-Phosphonooxypyruvate. 3-Phospho-D-glycerate + NAD+ <=> 3-Phosphonooxypyruvate + NADH + H+ (R01513, EC 1.1.1.95). Catalysed by D-3-phosphoglycerate dehydrogenase / 2-oxoglutarate reductase: phgdh (119419138).
  L-Serine <=> Pyruvate. L-Serine <=> Pyruvate + Ammonia (R00220, EC 4.3.1.17, 4.3.1.19). Catalysed by L-serine/L-threonine ammonia-lyase: 119413486, sdsl (119427003).
  L-Serine <=> O-Phospho-L-serine. O-Phospho-L-serine + H2O <=> L-Serine + Orthophosphate (R00582, EC 3.1.3.3). Catalysed by phosphoserine phosphatase: psph (119410598).
  O-Phospho-L-serine <=> 3-Phosphonooxypyruvate. O-Phospho-L-serine + 2-Oxoglutarate <=> 3-Phosphonooxypyruvate + L-Glutamate (R04173, EC 2.6.1.52). Catalysed by phosphoserine aminotransferase: psat1 (119413860).
  L-Serine <=> L-Cysteine. L-Serine + Hydrogen sulfide <=> L-Cysteine + H2O (R00891, EC 4.2.1.22). Catalysed by cystathionine beta-synthase: cbsb (119419671), 119428945.
  L-Serine <=> L-Cystathionine. L-Serine + L-Homocysteine <=> L-Cystathionine + H2O (R01290, EC 4.2.1.22). Catalysed by cystathionine beta-synthase: cbsb, 119428945.
  L-Cystathionine <=> L-Cysteine. L-Cystathionine + H2O <=> L-Cysteine + Ammonia + 2-Oxobutanoate (R01001, EC 4.4.1.1). Catalysed by cystathionine gamma-lyase: 119407771.
  L-Cystathionine <=> L-Homocysteine. L-Cystathionine + H2O <=> L-Homocysteine + Ammonia + Pyruvate (R01286, EC 4.4.1.13). Catalysed by kynurenine---oxoglutarate transaminase / cysteine-S-conjugate beta-lyase / glutamine---phenylpyruvate transaminase: kyat1 (119424855), 119430827.
  L-Homocysteine <=> L-Methionine. 5-Methyltetrahydrofolate + L-Homocysteine <=> Tetrahydrofolate + L-Methionine (R00946, EC 2.1.1.13). Catalysed by 5-methyltetrahydrofolate--homocysteine methyltransferase: mtr (119424108).
  2-Oxo-5-methylthiopentanoic acid <=> Homomethionine. 2-Oxo-5-methylthiopentanoic acid + L-Amino acid <=> Homomethionine + 2-Oxo acid (R08622, EC 2.6.1.-). Catalysed by branched-chain amino acid aminotransferase: bcat2.
  L-Homocysteine <=> L-Methionine. Betaine + L-Homocysteine <=> N,N-Dimethylglycine + L-Methionine (R02821, EC 2.1.1.5). Catalysed by betaine-homocysteine S-methyltransferase: 119413898.
  L-Homocysteine <=> L-Methionine. S-Methyl-L-methionine + L-Homocysteine <=> 2 L-Methionine (R11063, EC 2.1.1.10). Catalysed by homocysteine S-methyltransferase: zgc:172121 (119408158).
  D-Glycerate <=> 2-Phospho-D-glycerate. D-Glycerate + ATP <=> 2-Phospho-D-glycerate + ADP (R08572, EC 2.7.1.165). Catalysed by glycerate 2-kinase: glyctk (119412385).
  2-Phospho-D-glycerate <=> Phosphoenolpyruvate. 2-Phospho-D-glycerate <=> Phosphoenolpyruvate + H2O (R00658, EC 4.2.1.11). Catalysed by enolase 1/2/3: 119409341, eno3 (119410290), 119412462, eno1a (119417647), eno2 (119425392).
  2-Phospho-D-glycerate <=> 3-Phospho-D-glycerate (R01518, EC 5.4.2.11). Catalysed by 2,3-bisphosphoglycerate-dependent phosphoglycerate mutase: 119418391, pgam1b (119422795), pgam2 (119424811); bisphosphoglycerate/phosphoglycerate mutase: bpgm (119416394).
  Ammonia <=> L-Glutamine. L-Glutamine + H2O <=> L-Glutamate + Ammonia (R00256, EC 3.5.1.2, 6.3.5.5). Catalysed by glutaminase: 119416809, glsb (119419506), glsa (119428931); carbamoyl-phosphate synthase / aspartate carbamoyltransferase / dihydroorotase: cad.
  L-Proline <=> (S)-1-Pyrroline-5-carboxylate. L-Proline + NAD+ <=> (S)-1-Pyrroline-5-carboxylate + NADH + H+ (R01248, EC 1.5.1.2). Catalysed by pyrroline-5-carboxylate reductase: pycr3 (119407649), pycr1a (119421662), pycr1b (119422824).
  L-Proline <=> (S)-1-Pyrroline-5-carboxylate. L-Proline + NADP+ <=> (S)-1-Pyrroline-5-carboxylate + NADPH + H+ (R01251, EC 1.5.1.2). Catalysed by pyrroline-5-carboxylate reductase: pycr3, pycr1a, pycr1b.
  L-Proline <=> (S)-1-Pyrroline-5-carboxylate. L-Proline + Quinone <=> (S)-1-Pyrroline-5-carboxylate + Hydroquinone (R01253, EC 1.5.5.2). Catalysed by proline dehydrogenase: prodhb (119413196), prodha (119424934).
  ATP + Glycerol <=> ADP + sn-Glycerol 3-phosphate (R00847, EC 2.7.1.30). Catalysed by glycerol kinase: 119419494, gk (119428857).
  ATP + Glycerone <=> ADP + Glycerone phosphate (R01011, EC 2.7.1.29). Catalysed by triose/dihydroxyacetone kinase / FAD-AMP lyase (cyclizing): tkfc (119417194).
  ADP <=> ATP. ATP + H2O <=> ADP + Orthophosphate (R00086, EC 3.6.1.15, 3.6.1.5, 3.6.1.-). Catalysed by adenosinetriphosphatase: 119424326; apyrase: entpd3 (119409514), 119424042; nucleoside-triphosphatase: ntpcr (119417644).
  ATP + 1-Acylglycerol <=> ADP + 1-Acyl-sn-glycerol 3-phosphate (R02757, EC 2.7.1.94). Catalysed by acylglycerol kinase: agk (119415623).
  Links 1-Acylglycerol and Glycerol. 1-Acylglycerol + H2O <=> Glycerol + Fatty acid (R01351, EC 3.1.1.23). Catalysed by acylglycerol lipase: mgll (119417707); abhydrolase domain-containing protein 16A: abhd16a (119409334).
  Links Glycerol and D-Glyceraldehyde. Glycerol + NAD+ <=> D-Glyceraldehyde + NADH + H+ (R01036, EC 1.1.1.21). Catalysed by aldehyde reductase: 119428179.
  Links D-Glyceraldehyde and D-Glycerate. D-Glyceraldehyde + NAD+ + H2O <=> D-Glycerate + NADH + H+ (R01752, EC 1.2.1.3). Catalysed by aldehyde dehydrogenase (NAD+): 119409582, 119411031, aldh3a2b, aldh16a1; aldehyde dehydrogenase family 9 member A1: aldh9a1b, 119430681; aldehyde dehydrogenase family 7 member A1: aldh7a1.
  Links Glycerol and Triacylglycerol. Glycerol + Fatty acid <=> Triacylglycerol (R01350, EC 3.1.1.34). Catalysed by lipoprotein lipase: lpl2a (119407848), lpla (119430661).
  Links Triacylglycerol and 1,2-Diacyl-sn-glycerol. Triacylglycerol + H2O <=> 1,2-Diacyl-sn-glycerol + Fatty acid (R02250, EC 3.1.1.3). Catalysed by bile salt-stimulated lipase: 119412975, cel.2 (119424943); patatin-like phospholipase domain-containing protein 3: pnpla3 (119428366); pancreatic lipase-related protein 1: 119420515; patatin-like phospholipase domain-containing protein 2: pnpla2 (119415787), 119416090, 119417263; hepatic triacylglycerol lipase: lipca (119428267); endothelial lipase: lipg (119413855).
  1,2-Diacyl-sn-glycerol <=> Phosphatidate. Phosphatidate + H2O <=> 1,2-Diacyl-sn-glycerol + Orthophosphate (R02239, EC 3.1.3.4). Catalysed by phospholipid phosphatase: plpp3 (119407478), 119407853, 119413278, 119414437, ppap2d (119421724), 119422771, plpp1a (119424843), plpp2a (119427765); phosphatidate phosphatase LPIN: 119412240, lpin2 (119415193), 119418519, 119423291, 119426599; diacylglycerol diphosphate phosphatase / phosphatidate phosphatase: plpp5 (119413245), plpp4 (119422450).
  Phosphatidylserine <=> Phosphatidylethanolamine. Phosphatidylserine <=> Phosphatidylethanolamine + CO2 (R02055, EC 4.1.1.65). Catalysed by phosphatidylserine decarboxylase: pisd (119424928).
  Phosphatidylethanolamine <=> Phosphatidate. Phosphatidylethanolamine + H2O <=> Ethanolamine + Phosphatidate (R02051, EC 3.1.4.4). Catalysed by phospholipase D1/2: 119420161, 119420298, pld1b (119426608); phospholipase D3/4: pld3 (119411417), 119427122.
  Phosphatidate <=> CDP-diacylglycerol. CTP + Phosphatidate <=> Diphosphate + CDP-diacylglycerol (R01799, EC 2.7.7.41). Catalysed by phosphatidate cytidylyltransferase: cds1 (119413134), cds2 (119414084).
  Phosphatidylcholine <=> Phosphatidate. Phosphatidylcholine + H2O <=> Phosphatidate + Choline (R01310, EC 3.1.4.4). Catalysed by phospholipase D1/2: 119420161, 119420298, pld1b; phospholipase D3/4: pld3, 119427122.
  Phosphatidate <=> 1-Acyl-sn-glycerol 3-phosphate. Phosphatidate + CoA <=> 1-Acyl-sn-glycerol 3-phosphate + Acyl-CoA (R02241, EC 2.3.1.51). Catalysed by lysophosphatidate acyltransferase: agpat2 (119424832); lysocardiolipin and lysophospholipid acyltransferase: lclat1 (119427002); lysophospholipid acyltransferase 1/2: mboat1 (119410350), mboat2b (119418667), mboat2a (119427574); lysophosphatidic acid acyltransferase / lysophosphatidylinositol acyltransferase: agpat4 (119417935), agpat3 (119419541); lysophosphatidiate acyltransferase: agpat5 (119411851).
  1,2-Diacyl-sn-glycerol <=> Phosphatidate. ATP + 1,2-Diacyl-sn-glycerol <=> ADP + Phosphatidate (R02240, EC 2.7.1.107). Catalysed by diacylglycerol kinase (ATP): 119408825, dgkb (119409613), 119411453, dgkab (119411973), dgkzb (119416112), dgkaa (119417465), dgkh (119419700), si:dkey-172j4.3 (119420955), dgke (119422703), dgki (119428290).
  Links Triacylglycerol and 1,2-Diacyl-sn-glycerol. Triacylglycerol + CoA <=> 1,2-Diacyl-sn-glycerol + Acyl-CoA (R02251, EC 2.3.1.20). Catalysed by diacylglycerol O-acyltransferase 1: dgat1b (119409426), dgat1a (119425868); diacylglycerol O-acyltransferase 2: mogat3b (119420166), dgat2 (119420715).
  Phosphatidylcholine <=> (9Z,12Z,15Z)-Octadecatrienoic acid. Phosphatidylcholine + H2O <=> 1-Acyl-sn-glycero-3-phosphocholine + (9Z,12Z,15Z)-Octadecatrienoic acid (R07859, EC 3.1.1.4). Catalysed by secretory phospholipase A2: pla2g12b (119411592), 119413622, 119413659, 119414106, 119414107, pla2g12a (119422649), 119422708, 119424353, pla2g3 (119424599); phospholipase B1, membrane-associated: plb1 (119427666); cytosolic phospholipase A2: pla2g4ab (119430441); calcium-independent phospholipase A2: pla2g6 (119422946); HRAS-like suppressor 3: 119408945, plaat1l (119429059).
  Phosphatidylcholine <=> (9Z,12Z,15Z)-Octadecatrienoic acid. Phosphatidylcholine + H2O <=> 2-Acyl-sn-glycero-3-phosphocholine + (9Z,12Z,15Z)-Octadecatrienoic acid (R07860, EC 3.1.1.32). Catalysed by HRAS-like suppressor 3: 119408945, plaat1l.
  Phosphatidylethanolamine <=> 1,2-Diacyl-sn-glycerol. Phosphatidylethanolamine + H2O <=> 1,2-Diacyl-sn-glycerol + Ethanolamine phosphate (R02052, EC 3.1.4.62). Catalysed by sphingomyelin synthase / ceramide phosphoethanolamine synthase / phosphatidylethanolamine phospholipase C: 119410334, 119419174, sgms2a (119422645); ceramide phosphoethanolamine synthase / phosphatidylethanolamine phospholipase C: samd8a (119423682), 119426980.
  Phosphatidylethanolamine <=> Phosphatidyl-N-methylethanolamine. S-Adenosyl-L-methionine + Phosphatidylethanolamine <=> S-Adenosyl-L-homocysteine + Phosphatidyl-N-methylethanolamine (R02056, EC 2.1.1.17). Catalysed by phosphatidylethanolamine/phosphatidyl-N-methylethanolamine N-methyltransferase: pemt (119424140).
  Phosphatidyl-N-methylethanolamine <=> Phosphatidyl-N-dimethylethanolamine. S-Adenosyl-L-methionine + Phosphatidyl-N-methylethanolamine <=> S-Adenosyl-L-homocysteine + Phosphatidyl-N-dimethylethanolamine (R03424, EC 2.1.1.71). Catalysed by phosphatidylethanolamine/phosphatidyl-N-methylethanolamine N-methyltransferase: pemt.
  Phosphatidyl-N-dimethylethanolamine <=> Phosphatidylcholine. S-Adenosyl-L-methionine + Phosphatidyl-N-dimethylethanolamine <=> S-Adenosyl-L-homocysteine + Phosphatidylcholine (R01320, EC 2.1.1.71). Catalysed by phosphatidylethanolamine/phosphatidyl-N-methylethanolamine N-methyltransferase: pemt.
  Phosphatidylethanolamine <=> 1,2-Diacyl-sn-glycerol. CDP-ethanolamine + 1,2-Diacyl-sn-glycerol <=> CMP + Phosphatidylethanolamine (R02057, EC 2.7.8.1). Catalysed by ethanolaminephosphotransferase: selenoi (119418066); choline/ethanolamine phosphotransferase: cept1b (119412645).
  Phosphatidylserine <=> Phosphatidylethanolamine. Phosphatidylethanolamine + L-Serine <=> Phosphatidylserine + Ethanolamine (R07376, EC 2.7.8.29). Catalysed by phosphatidylserine synthase 2: ptdss2 (119416532).
  ADP <=> ATP. ATP + NDP <=> ADP + Nucleoside triphosphate (R00331, EC 2.7.4.6). Catalysed by nucleoside-diphosphate kinase: nme6 (119418175), 119421826, nme3 (119422197), nme4 (119422211), 119424232, nme7 (119430810); adenylate/nucleoside-diphosphate kinase: ak9 (119418215).
  L-Ornithine <=> L-Glutamate 5-semialdehyde. L-Ornithine + 2-Oxoglutarate <=> L-Glutamate 5-semialdehyde + L-Glutamate (R00667, EC 2.6.1.13). Catalysed by ornithine--oxo-acid transaminase: oat (119423726).
  L-Glutamate 5-semialdehyde <=> L-Glutamyl 5-phosphate. L-Glutamate 5-semialdehyde + Orthophosphate + NADP+ <=> L-Glutamyl 5-phosphate + NADPH + H+ (R03313, EC 1.2.1.41). Catalysed by delta-1-pyrroline-5-carboxylate synthetase: 119411094, aldh18a1.
  L-Ornithine <=> Putrescine. L-Ornithine <=> Putrescine + CO2 (R00670, EC 4.1.1.17). Catalysed by ornithine decarboxylase: odc1 (119427639).
  S-Adenosylmethioninamine + Putrescine <=> Spermidine. S-Adenosylmethioninamine + Putrescine <=> 5'-Methylthioadenosine + Spermidine (R01920, EC 2.5.1.16). Catalysed by spermidine synthase: srm (119417042).
  sn-Glycerol 3-phosphate <=> Glycerone phosphate. sn-Glycerol 3-phosphate + NAD+ <=> Glycerone phosphate + NADH + H+ (R00842, EC 1.1.1.8). Catalysed by glycerol-3-phosphate dehydrogenase (NAD+): 119411856, 119416808, 119428951.
  sn-Glycerol 3-phosphate <=> Glycerone phosphate. sn-Glycerol 3-phosphate + FAD <=> Glycerone phosphate + FADH2 (R00848, EC 1.1.5.3). Catalysed by glycerol-3-phosphate dehydrogenase: gpd2 (119428851).
  sn-Glycerol 3-phosphate <=> 1-Acyl-sn-glycerol 3-phosphate. sn-Glycerol 3-phosphate + Acyl-CoA <=> 1-Acyl-sn-glycerol 3-phosphate + CoA (R00851, EC 2.3.1.15). Catalysed by glycerol-3-phosphate O-acyltransferase 1/2: gpat2 (119413253), gpam (119424005); glycerol-3-phosphate O-acyltransferase 3/4: agpat9l (119413857), gpat4 (119414007), gpat3 (119425100).
  D-Ribulose 5-phosphate <=> D-Xylulose 5-phosphate (R01529, EC 5.1.3.1). Catalysed by ribulose-phosphate 3-epimerase: rpe (119419179).
  4-Hydroxy-3-polyprenylbenzoate <=> 3,4-Dihydroxy-5-polyprenylbenzoate. 4-Hydroxy-3-polyprenylbenzoate + 2 Reduced [2Fe-2S] ferredoxin + Oxygen + 2 H+ <=> 3,4-Dihydroxy-5-polyprenylbenzoate + 2 Oxidized [2Fe-2S] ferredoxin + H2O (R08770, EC 1.14.15.45). Catalysed by 4-hydroxy-3-polyprenylbenzoate 5-hydroxylase / 2-methoxy-6-polyprenylphenol 4-hydroxylase: coq6 (119427759).
  3,4-Dihydroxy-5-polyprenylbenzoate <=> 3-Methoxy-4-hydroxy-5-polyprenylbenzoate. 3,4-Dihydroxy-5-polyprenylbenzoate + S-Adenosyl-L-methionine <=> 3-Methoxy-4-hydroxy-5-polyprenylbenzoate + S-Adenosyl-L-homocysteine (R08771, EC 2.1.1.114). Catalysed by polyprenyldihydroxybenzoate methyltransferase / 3-demethylubiquinol 3-O-methyltransferase: coq3 (119410241).
  3-Methoxy-4-hydroxy-5-polyprenylbenzoate <=> 2-Polyprenyl-6-methoxyphenol. 3-Methoxy-4-hydroxy-5-polyprenylbenzoate <=> 2-Polyprenyl-6-methoxyphenol + CO2 (R08772, EC 4.1.1.130). Catalysed by 4-hydroxy-3-methoxy-5-polyprenylbenzoate decarboxylase: coq4 (119424344).
  2-Polyprenyl-6-methoxyphenol <=> 2-Polyprenyl-6-methoxy-1,4-benzoquinone. 2-Polyprenyl-6-methoxyphenol + Oxygen <=> 2-Polyprenyl-6-methoxy-1,4-benzoquinone + H2O (R08773, EC 1.14.13.-). Catalysed by 4-hydroxy-3-polyprenylbenzoate 5-hydroxylase / 2-methoxy-6-polyprenylphenol 4-hydroxylase: coq6.
  2-Polyprenyl-6-methoxy-1,4-benzoquinone <=> 2-Polyprenyl-3-methyl-6-methoxy-1,4-benzoquinone. 2-Polyprenyl-6-methoxy-1,4-benzoquinone + S-Adenosyl-L-methionine <=> 2-Polyprenyl-3-methyl-6-methoxy-1,4-benzoquinone + S-Adenosyl-L-homocysteine (R08774). Catalysed by 2-methoxy-6-polyprenyl-1,4-benzoquinol methylase: coq5.
  2-Polyprenyl-3-methyl-6-methoxy-1,4-benzoquinone <=> 2-Polyprenyl-3-methyl-5-hydroxy-6-methoxy-1,4-benzoquinone. 2-Polyprenyl-3-methyl-6-methoxy-1,4-benzoquinone + Reduced acceptor + Oxygen <=> 2-Polyprenyl-3-methyl-5-hydroxy-6-methoxy-1,4-benzoquinone + Acceptor + H2O (R08775, EC 1.14.13.-). Catalysed by 3-demethoxyubiquinol 3-hydroxylase: coq7.
  2-Polyprenyl-3-methyl-5-hydroxy-6-methoxy-1,4-benzoquinone <=> Ubiquinone. 2-Polyprenyl-3-methyl-5-hydroxy-6-methoxy-1,4-benzoquinone + S-Adenosyl-L-methionine <=> Ubiquinone + S-Adenosyl-L-homocysteine (R08781, EC 2.1.1.64). Catalysed by polyprenyldihydroxybenzoate methyltransferase / 3-demethylubiquinol 3-O-methyltransferase: coq3.
  2-Polyprenyl-3-methyl-6-methoxy-1,4-benzoquinone <=> 2-Polyprenyl-3-methyl-5-hydroxy-6-methoxy-1,4-benzoquinone. 2-Polyprenyl-3-methyl-6-methoxy-1,4-benzoquinone + NADH + Oxygen <=> 2-Polyprenyl-3-methyl-5-hydroxy-6-methoxy-1,4-benzoquinone + NAD+ + H2O (R13408, EC 1.14.13.253). Catalysed by 3-demethoxyubiquinone 3-hydroxylase (NADH): coq7.
  D-Fructose 6-phosphate <=> D-Fructose 1,6-bisphosphate. ATP + D-Fructose 6-phosphate <=> ADP + D-Fructose 1,6-bisphosphate (R00756, EC 2.7.1.11). Catalysed by 6-phosphofructokinase 1: pfkmb (119412568), 119415257, pfkma (119416994), pfkla (119419576).
  D-Fructose 1,6-bisphosphate <=> Glycerone phosphate + D-Glyceraldehyde 3-phosphate (R01068, EC 4.1.2.13). Catalysed by fructose-bisphosphate aldolase, class I: aldob (119408480), aldoca (119411317), aldocb (119420582), aldoab (119423596).
  D-Glyceraldehyde 3-phosphate <=> Glycerone phosphate (R01015, EC 5.3.1.1). Catalysed by triosephosphate isomerase (TIM): tpi1b (119409356), 119426027.
  D-Glyceraldehyde 3-phosphate <=> 3-Phospho-D-glyceroyl phosphate. D-Glyceraldehyde 3-phosphate + Orthophosphate + NAD+ <=> 3-Phospho-D-glyceroyl phosphate + NADH + H+ (R01061, EC 1.2.1.12). Catalysed by glyceraldehyde 3-phosphate dehydrogenase (phosphorylating): gapdh (119409349), 119425393; glyceraldehyde-3-phosphate dehydrogenase (phosphorylating), spermatogenic: gapdhs (119409526).
  D-Glyceraldehyde 3-phosphate + D-Fructose 6-phosphate <=> D-Erythrose 4-phosphate + D-Xylulose 5-phosphate. D-Fructose 6-phosphate + D-Glyceraldehyde 3-phosphate <=> D-Erythrose 4-phosphate + D-Xylulose 5-phosphate (R01067, EC 2.2.1.1). Catalysed by transketolase: tkta (119411901), 119417105, tktb (119417595).
  D-Glyceraldehyde 3-phosphate + Sedoheptulose 7-phosphate <=> D-Xylulose 5-phosphate + D-Ribose 5-phosphate. Sedoheptulose 7-phosphate + D-Glyceraldehyde 3-phosphate <=> D-Ribose 5-phosphate + D-Xylulose 5-phosphate (R01641, EC 2.2.1.1). Catalysed by transketolase: tkta, 119417105, tktb.
  D-Ribose 5-phosphate <=> 5-Phospho-alpha-D-ribose 1-diphosphate. ATP + D-Ribose 5-phosphate <=> AMP + 5-Phospho-alpha-D-ribose 1-diphosphate (R01049, EC 2.7.6.1). Catalysed by ribose-phosphate pyrophosphokinase: prps1b (119409040), 119428949.
  D-Glyceraldehyde 3-phosphate + Sedoheptulose 7-phosphate <=> D-Erythrose 4-phosphate + D-Fructose 6-phosphate. Sedoheptulose 7-phosphate + D-Glyceraldehyde 3-phosphate <=> D-Erythrose 4-phosphate + D-Fructose 6-phosphate (R08575, EC 2.2.1.2). Catalysed by transaldolase: taldo1 (119424281).
  D-Fructose 6-phosphate <=> D-Fructose 1,6-bisphosphate. D-Fructose 1,6-bisphosphate + H2O <=> D-Fructose 6-phosphate + Orthophosphate (R00762, EC 3.1.3.11). Catalysed by fructose-1,6-bisphosphatase I: fbp2 (119413124), fbp1a (119413125), 119424748.
  L-2-Aminoadipate <=> 2-Oxoadipate. L-2-Aminoadipate + 2-Oxoglutarate <=> 2-Oxoadipate + L-Glutamate (R01939, EC 2.6.1.39). Catalysed by kynurenine/2-aminoadipate aminotransferase: aadat (119415907).
  2-Oxoadipate <=> Glutaryl-CoA. 2-Oxoadipate + CoA + NAD+ <=> Glutaryl-CoA + CO2 + NADH + H+ (R01933, EC 1.2.1.-). Catalysed by dihydrolipoyl dehydrogenase: dldh; 2-oxoglutarate dehydrogenase E2 component (dihydrolipoamide succinyltransferase): dlst; 2-oxoadipate dehydrogenase E1 component: dhtkd1 (119416487).
  Glutaryl-CoA <=> Crotonoyl-CoA. Glutaryl-CoA + Electron-transferring flavoprotein <=> Crotonoyl-CoA + Reduced electron-transferring flavoprotein + CO2 (R02488, EC 1.3.8.6). Catalysed by glutaryl-CoA dehydrogenase: gcdhb (119422084).
